892_or_mb1_mdr_rdr_dp_mb2_lib_bz_fix (JorgeAEP/JorgeEspejel_MasterThesis): Cell Envelope Biosynthesis, Cellulose Metabolism
Organism: an organism or community that the file does not name
3 reactions and 2 genes.
The model file names no subsystems; reactions are grouped by the subsystem or pathway that their identifiers have in BiGG, VMH, KEGG or MetaCyc, so a group may be only a fragment of its pathway.

1. Cellulose synthase  UDP forming (CELLS)
   H2O [cytosol] + 4 UDPglucose [cytosol] -> Cellulose (n=4 repeating units) [periplasm] + 4 H+ [cytosol] + 4 UDP [cytosol]
   Genes: OIDAAP_00898

2. Endo 1 4 D glucanase cellolose (CELASEpp)
   Cellulose (n=4 repeating units) + H2O -> 2 Cellobiose  (periplasm)

3. Beta glucosidase  periplasmic (BGLApp)
   Cellobiose + H2O -> 2 D-Glucose  (periplasm)
   Genes: OIDAAP_00581

Genes: OIDAAP_00581, OIDAAP_00898